Biosynthesis of secondary metabolites - Erigeron canadensis (horseweed) (part 2 of 5)
KEGG pathway ecad01110
Organism: Erigeron canadensis (horseweed) (Eukaryotes > Plants > Eudicots > Daisy family)
The steps and any description are KEGG's general ones. This genome's genes are matched to them by orthology.

Riboflavin biosynthesis, plants and bacteria, GTP => riboflavin/FMN/FAD (module M00125, complete in this genome):
6) 5-Amino-6-(1-D-ribitylamino)uracil + L-3,4-Dihydroxybutan-2-one 4-phosphate <=> 6,7-Dimethyl-8-(D-ribityl)lumazine. 5-Amino-6-(1-D-ribitylamino)uracil + L-3,4-Dihydroxybutan-2-one 4-phosphate <=> 6,7-Dimethyl-8-(D-ribityl)lumazine + 2 H2O + Orthophosphate (R04457, EC 2.5.1.78). Catalysed by 6,7-dimethyl-8-ribityllumazine synthase: 122610610.
7) 6,7-Dimethyl-8-(D-ribityl)lumazine <=> Riboflavin. 2 6,7-Dimethyl-8-(D-ribityl)lumazine <=> Riboflavin + 5-Amino-6-(1-D-ribitylamino)uracil (R00066, EC 2.5.1.9). Catalysed by riboflavin synthase: 122578756.
8) Riboflavin <=> FMN. ATP + Riboflavin <=> ADP + FMN (R00549, EC 2.7.1.26). Catalysed by riboflavin kinase / FMN hydrolase: 122592831, 122601006, 122609833.
9) FMN <=> FAD. ATP + FMN <=> Diphosphate + FAD (R00161, EC 2.7.7.2). Catalysed by FAD synthetase: 122600023.

C5 isoprenoid biosynthesis, non-mevalonate pathway (module M00096, complete in this genome):
1) D-Glyceraldehyde 3-phosphate + Pyruvate <=> 1-Deoxy-D-xylulose 5-phosphate. Pyruvate + D-Glyceraldehyde 3-phosphate <=> 1-Deoxy-D-xylulose 5-phosphate + CO2 (R05636, EC 2.2.1.7). Catalysed by 1-deoxy-D-xylulose-5-phosphate synthase: 122579189, 122579996, 122599067, 122599193, 122599194, 122599259.
2) 1-Deoxy-D-xylulose 5-phosphate <=> 2-C-Methyl-D-erythritol 4-phosphate. 2-C-Methyl-D-erythritol 4-phosphate + NADP+ <=> 1-Deoxy-D-xylulose 5-phosphate + NADPH + H+ (R05688, EC 1.1.1.267). Catalysed by 1-deoxy-D-xylulose-5-phosphate reductoisomerase: 122586624.
3) 2-C-Methyl-D-erythritol 4-phosphate <=> 4-(Cytidine 5'-diphospho)-2-C-methyl-D-erythritol. 2-C-Methyl-D-erythritol 4-phosphate + CTP <=> 4-(Cytidine 5'-diphospho)-2-C-methyl-D-erythritol + Diphosphate (R05633, EC 2.7.7.60). Catalysed by 2-C-methyl-D-erythritol 4-phosphate cytidylyltransferase: 122579292.
4) 4-(Cytidine 5'-diphospho)-2-C-methyl-D-erythritol <=> 2-Phospho-4-(cytidine 5'-diphospho)-2-C-methyl-D-erythritol. 4-(Cytidine 5'-diphospho)-2-C-methyl-D-erythritol + ATP <=> 2-Phospho-4-(cytidine 5'-diphospho)-2-C-methyl-D-erythritol + ADP (R05634, EC 2.7.1.148). Catalysed by 4-diphosphocytidyl-2-C-methyl-D-erythritol kinase: 122603074.
5) 2-Phospho-4-(cytidine 5'-diphospho)-2-C-methyl-D-erythritol <=> 2-C-Methyl-D-erythritol 2,4-cyclodiphosphate. 2-Phospho-4-(cytidine 5'-diphospho)-2-C-methyl-D-erythritol <=> 2-C-Methyl-D-erythritol 2,4-cyclodiphosphate + CMP (R05637, EC 4.6.1.12). Catalysed by 2-C-methyl-D-erythritol 2,4-cyclodiphosphate synthase: 122600777.
6) 2-C-Methyl-D-erythritol 2,4-cyclodiphosphate <=> 1-Hydroxy-2-methyl-2-butenyl 4-diphosphate. 2-C-Methyl-D-erythritol 2,4-cyclodiphosphate + 2 Reduced ferredoxin <=> 1-Hydroxy-2-methyl-2-butenyl 4-diphosphate + H2O + 2 Oxidized ferredoxin (R08689, EC 1.17.7.1). Catalysed by (E)-4-hydroxy-3-methylbut-2-enyl-diphosphate synthase: 122602600. Alternatively: 1-Hydroxy-2-methyl-2-butenyl 4-diphosphate + H2O + Oxidized flavodoxin <=> 2-C-Methyl-D-erythritol 2,4-cyclodiphosphate + Reduced flavodoxin (R10859, EC 1.17.7.3). Catalysed by (E)-4-hydroxy-3-methylbut-2-enyl-diphosphate synthase: 122602600.
7) 1-Hydroxy-2-methyl-2-butenyl 4-diphosphate <=> Isopentenyl diphosphate. 1-Hydroxy-2-methyl-2-butenyl 4-diphosphate + 2 Reduced ferredoxin + 2 H+ <=> Isopentenyl diphosphate + 2 Oxidized ferredoxin + H2O (R05884, EC 1.17.7.4). Catalysed by 4-hydroxy-3-methylbut-2-en-1-yl diphosphate reductase: 122591323, 122600758.
8) Isopentenyl diphosphate <=> Dimethylallyl diphosphate (R01123, EC 5.3.3.2). Catalysed by isopentenyl-diphosphate Delta-isomerase: 122586679, 122605163.

Lysine biosynthesis, DAP aminotransferase pathway, aspartate => lysine (module M00527, complete in this genome):
1) L-Aspartate <=> 4-Phospho-L-aspartate. ATP + L-Aspartate <=> ADP + 4-Phospho-L-aspartate (R00480, EC 2.7.2.4). Catalysed by aspartate kinase: 122578049, 122603751; bifunctional aspartokinase / homoserine dehydrogenase 1: 122586829.
2) 4-Phospho-L-aspartate <=> L-Aspartate 4-semialdehyde. L-Aspartate 4-semialdehyde + Orthophosphate + NADP+ <=> 4-Phospho-L-aspartate + NADPH + H+ (R02291, EC 1.2.1.11). Catalysed by aspartate-semialdehyde dehydrogenase: 122603081.
3) L-Aspartate 4-semialdehyde <=> (2S,4S)-4-Hydroxy-2,3,4,5-tetrahydrodipicolinate. L-Aspartate 4-semialdehyde + Pyruvate <=> (2S,4S)-4-Hydroxy-2,3,4,5-tetrahydrodipicolinate + H2O (R10147, EC 4.3.3.7). Catalysed by 4-hydroxy-tetrahydrodipicolinate synthase: 122593398, 122595902.
4) (2S,4S)-4-Hydroxy-2,3,4,5-tetrahydrodipicolinate <=> 2,3,4,5-Tetrahydrodipicolinate. 2,3,4,5-Tetrahydrodipicolinate + NAD+ + H2O <=> (2S,4S)-4-Hydroxy-2,3,4,5-tetrahydrodipicolinate + NADH + H+ (R04198, EC 1.17.1.8). Catalysed by 4-hydroxy-tetrahydrodipicolinate reductase: 122578585. Alternatively: 2,3,4,5-Tetrahydrodipicolinate + NADP+ + H2O <=> (2S,4S)-4-Hydroxy-2,3,4,5-tetrahydrodipicolinate + NADPH + H+ (R04199, EC 1.17.1.8). Catalysed by 4-hydroxy-tetrahydrodipicolinate reductase: 122578585.
5) 2,3,4,5-Tetrahydrodipicolinate <=> LL-2,6-Diaminoheptanedioate. LL-2,6-Diaminoheptanedioate + 2-Oxoglutarate <=> 2,3,4,5-Tetrahydrodipicolinate + L-Glutamate + H2O (R07613, EC 2.6.1.83). Catalysed by LL-diaminopimelate aminotransferase: 122594227, 122599616.
6) LL-2,6-Diaminoheptanedioate <=> meso-2,6-Diaminoheptanedioate (R02735, EC 5.1.1.7). Catalysed by diaminopimelate epimerase: 122603233.
7) meso-2,6-Diaminoheptanedioate <=> L-Lysine. meso-2,6-Diaminoheptanedioate <=> L-Lysine + CO2 (R00451, EC 4.1.1.20). Catalysed by diaminopimelate decarboxylase: 122578173, 122592293.

Ascorbate biosynthesis, plants, fructose-6P => ascorbate (module M00114, complete in this genome):
1) D-Fructose 6-phosphate <=> D-Mannose 6-phosphate. D-Mannose 6-phosphate <=> D-Fructose 6-phosphate (R00772, EC 5.3.1.8). Catalysed by mannose-6-phosphate isomerase: 122578149, 122587307, 122601593.
2) D-Mannose 6-phosphate <=> D-Mannose 1-phosphate (R01818, EC 5.4.2.8). Catalysed by phosphomannomutase: 122592358.
3) D-Mannose 1-phosphate <=> GDP-mannose. GTP + D-Mannose 1-phosphate <=> Diphosphate + GDP-mannose (R00885, EC 2.7.7.13). Catalysed by mannose-1-phosphate guanylyltransferase: 122588453, 122588809, 122589047, 122603647.
4) GDP-mannose <=> GDP-L-galactose (R00889, EC 5.1.3.18). Catalysed by GDP-D-mannose 3', 5'-epimerase: 122599549.
5) GDP-L-galactose <=> beta-L-Galactose 1-phosphate. GDP-L-galactose + D-Mannose 1-phosphate <=> beta-L-Galactose 1-phosphate + GDP-mannose (R07678, EC 2.7.7.69). Catalysed by GDP-L-galactose phosphorylase: 122590672, 122611182.
6) beta-L-Galactose 1-phosphate <=> L-Galactose. beta-L-Galactose 1-phosphate + H2O <=> L-Galactose + Orthophosphate (R07674, EC 3.1.3.93). Catalysed by inositol-phosphate phosphatase / L-galactose 1-phosphate phosphatase: 122582030, 122587288; inositol-phosphate phosphatase / L-galactose 1-phosphate phosphatase / histidinol-phosphatase: 122599474.
7) L-Galactose <=> L-Galactono-1,4-lactone. L-Galactose + NAD+ <=> L-Galactono-1,4-lactone + NADH + H+ (R07675, EC 1.1.1.316). Catalysed by L-galactose dehydrogenase: 122600300.
8) L-Galactono-1,4-lactone <=> Ascorbate. L-Galactono-1,4-lactone + 2 Ferricytochrome c <=> Ascorbate + 2 Ferrocytochrome c + 2 H+ (R00640, EC 1.3.2.3). Catalysed by L-galactono-1,4-lactone dehydrogenase: 122581438.

Gibberellin A12 biosynthesis, plants, GAPP => GA12 (module M00927, complete in this genome):
1) Geranylgeranyl diphosphate <=> ent-Copalyl diphosphate (R02068, EC 5.5.1.13). Catalysed by ent-copalyl diphosphate synthase: 122583086, 122589008, 122597253, 122607123, 122609194.
2) ent-Copalyl diphosphate <=> ent-Kaurene. ent-Copalyl diphosphate <=> ent-Kaurene + Diphosphate (R05092, EC 4.2.3.19). Catalysed by ent-kaurene synthase: 122595277, 122595279, 122597925, 122609084.
3) ent-Kaurene <=> Kaur-16-en-18-ol. ent-Kaurene + [Reduced NADPH---hemoprotein reductase] + Oxygen <=> Kaur-16-en-18-ol + [Oxidized NADPH---hemoprotein reductase] + H2O (R06291, EC 1.14.14.86). Catalysed by ent-kaurene oxidase: 122579177, 122589190.
4) Kaur-16-en-18-ol <=> Kaur-16-en-18-al. Kaur-16-en-18-ol + [Reduced NADPH---hemoprotein reductase] + Oxygen <=> Kaur-16-en-18-al + [Oxidized NADPH---hemoprotein reductase] + 2 H2O (R06292, EC 1.14.14.86). Catalysed by ent-kaurene oxidase: 122579177, 122589190.
5) Kaur-16-en-18-al <=> Kaur-16-en-18-oic acid. Kaur-16-en-18-al + [Reduced NADPH---hemoprotein reductase] + Oxygen <=> Kaur-16-en-18-oic acid + [Oxidized NADPH---hemoprotein reductase] + H2O (R06293, EC 1.14.14.86). Catalysed by ent-kaurene oxidase: 122579177, 122589190.
6) Kaur-16-en-18-oic acid <=> ent-7alpha-Hydroxykaur-16-en-19-oic acid. Kaur-16-en-18-oic acid + [Reduced NADPH---hemoprotein reductase] + Oxygen <=> ent-7alpha-Hydroxykaur-16-en-19-oic acid + [Oxidized NADPH---hemoprotein reductase] + H2O (R06294, EC 1.14.14.107). Catalysed by ent-kaurenoic acid monooxygenase: 122595978, 122598468.
7) ent-7alpha-Hydroxykaur-16-en-19-oic acid <=> Gibberellin A12 aldehyde. ent-7alpha-Hydroxykaur-16-en-19-oic acid + [Reduced NADPH---hemoprotein reductase] + Oxygen <=> Gibberellin A12 aldehyde + [Oxidized NADPH---hemoprotein reductase] + 2 H2O (R06295, EC 1.14.14.107). Catalysed by ent-kaurenoic acid monooxygenase: 122595978, 122598468.
8) Gibberellin A12 aldehyde <=> Gibberellin A12. Gibberellin A12 aldehyde + [Reduced NADPH---hemoprotein reductase] + Oxygen <=> Gibberellin A12 + [Oxidized NADPH---hemoprotein reductase] + H2O (R06297, EC 1.14.14.107). Catalysed by ent-kaurenoic acid monooxygenase: 122595978, 122598468.

Gibberellin A4/A1 biosynthesis, plants, GA12/GA53 => GA4/GA1 (module M00928, complete in this genome):
1) Gibberellin A12 <=> Gibberellin A15 open lactone. Gibberellin A12 + 2-Oxoglutarate + Oxygen <=> Gibberellin A15 open lactone + Succinate + CO2 (R06322, EC 1.14.11.12). Catalysed by gibberellin-44 dioxygenase: 122586858, 122587847, 122593845, 122597921, 122608501.
2) Gibberellin A15 open lactone <=> Gibberellin A24. Gibberellin A15 open lactone + 2-Oxoglutarate + Oxygen <=> Gibberellin A24 + Succinate + CO2 + H2O (R06323, EC 1.14.11.12). Catalysed by gibberellin-44 dioxygenase: 122586858, 122587847, 122593845, 122597921, 122608501.
3) Gibberellin A24 <=> Gibberellin A9. Gibberellin A24 <=> Gibberellin A9 + CO2 (R06326, EC 1.14.11.12). Catalysed by gibberellin-44 dioxygenase: 122586858, 122587847, 122593845, 122597921, 122608501.
4) Gibberellin A9 <=> Gibberellin A4. Gibberellin A9 + 2-Oxoglutarate + Oxygen <=> Gibberellin A4 + Succinate + CO2 (R06336, EC 1.14.11.15). Catalysed by gibberellin 3beta-dioxygenase: 122583740, 122583742, 122586492, 122595690, 122607983.
5) New starting compound: Gibberellin A53 <=> Gibberellin A44 diacid. Gibberellin A53 + 2-Oxoglutarate + Oxygen <=> Gibberellin A44 diacid + Succinate + CO2 (R05097, EC 1.14.11.12). Catalysed by gibberellin-44 dioxygenase: 122586858, 122587847, 122593845, 122597921, 122608501.
6) Gibberellin A44 diacid <=> Gibberellin A19. Gibberellin A44 diacid + 2-Oxoglutarate + Oxygen <=> Gibberellin A19 + Succinate + CO2 + H2O (R03806, EC 1.14.11.12). Catalysed by gibberellin-44 dioxygenase: 122586858, 122587847, 122593845, 122597921, 122608501.
7) Gibberellin A19 <=> Gibberellin A20. Gibberellin A19 + 2 2-Oxoglutarate + 2 Oxygen <=> Gibberellin A20 + 3 CO2 + 2 Succinate + H2O (R03807, EC 1.14.11.12). Catalysed by gibberellin-44 dioxygenase: 122586858, 122587847, 122593845, 122597921, 122608501.
8) Gibberellin A20 <=> Gibberellin A1. Gibberellin A20 + 2-Oxoglutarate + Oxygen <=> Gibberellin A1 + Succinate + CO2 (R03009, EC 1.14.11.15). Catalysed by gibberellin 3beta-dioxygenase: 122583740, 122583742, 122586492, 122595690, 122607983.

Shikimate pathway, phosphoenolpyruvate + erythrose-4P => chorismate (module M00022, complete in this genome):
1) Phosphoenolpyruvate + D-Erythrose 4-phosphate <=> 2-Dehydro-3-deoxy-D-arabino-heptonate 7-phosphate. Phosphoenolpyruvate + D-Erythrose 4-phosphate + H2O <=> 2-Dehydro-3-deoxy-D-arabino-heptonate 7-phosphate + Orthophosphate (R01826, EC 2.5.1.54). Catalysed by 3-deoxy-7-phosphoheptulonate synthase: 122596474, 122609900, 122611241.
2) 2-Dehydro-3-deoxy-D-arabino-heptonate 7-phosphate <=> 3-Dehydroquinate. 2-Dehydro-3-deoxy-D-arabino-heptonate 7-phosphate <=> 3-Dehydroquinate + Orthophosphate (R03083, EC 4.2.3.4). Catalysed by 3-dehydroquinate synthase: 122600095.
3) 3-Dehydroquinate <=> 3-Dehydroshikimate. 3-Dehydroquinate <=> 3-Dehydroshikimate + H2O (R03084, EC 4.2.1.10). Catalysed by 3-dehydroquinate dehydratase / shikimate dehydrogenase: 122587156, 122592667, 122599069.
4) 3-Dehydroshikimate <=> Shikimate. Shikimate + NADP+ <=> 3-Dehydroshikimate + NADPH + H+ (R02413, EC 1.1.1.25). Catalysed by 3-dehydroquinate dehydratase / shikimate dehydrogenase: 122587156, 122592667, 122599069.
5) Shikimate <=> Shikimate 3-phosphate. ATP + Shikimate <=> ADP + Shikimate 3-phosphate (R02412, EC 2.7.1.71). Catalysed by shikimate kinase: 122578122.
6) Shikimate 3-phosphate <=> 5-O-(1-Carboxyvinyl)-3-phosphoshikimate. Phosphoenolpyruvate + Shikimate 3-phosphate <=> Orthophosphate + 5-O-(1-Carboxyvinyl)-3-phosphoshikimate (R03460, EC 2.5.1.19). Catalysed by 3-phosphoshikimate 1-carboxyvinyltransferase: 122592751, 122594876, 122595082.
7) 5-O-(1-Carboxyvinyl)-3-phosphoshikimate <=> Chorismate. 5-O-(1-Carboxyvinyl)-3-phosphoshikimate <=> Chorismate + Orthophosphate (R01714, EC 4.2.3.5). Catalysed by chorismate synthase: 122587114.

Castasterone biosynthesis, plants, campesterol => castasterone (module M00371, complete in this genome):
1) Campesterol <=> 22alpha-Hydroxy-campesterol. Campesterol + Oxygen + [Reduced NADPH---hemoprotein reductase] <=> 22alpha-Hydroxy-campesterol + [Oxidized NADPH---hemoprotein reductase] + H2O (R07445, EC 1.14.14.178). Catalysed by steroid 22S-hydroxylase: 122579500; steroid 22S-hydroxylase: 122598110.
2) 22alpha-Hydroxy-campesterol <=> (22S)-22-Hydroxycampest-4-en-3-one. 22alpha-Hydroxy-campesterol + [Reduced NADPH---hemoprotein reductase] + Oxygen <=> (22S)-22-Hydroxycampest-4-en-3-one + [Oxidized NADPH---hemoprotein reductase] + 2 H2O (R07446, EC 1.14.19.79). Catalysed by 3beta,22alpha-dihydroxysteroid 3-dehydrogenase: 122585038, 122586969.
3) (22S)-22-Hydroxycampest-4-en-3-one <=> 22alpha-Hydroxy-5alpha-campestan-3-one. (22S)-22-Hydroxycampest-4-en-3-one + NADPH + H+ <=> 22alpha-Hydroxy-5alpha-campestan-3-one + NADP+ (R07447, EC 1.3.1.22). Catalysed by steroid 5-alpha-reductase: 122582486.
4) 22alpha-Hydroxy-5alpha-campestan-3-one <=> 3-Dehydro-6-deoxoteasterone. 22alpha-Hydroxy-5alpha-campestan-3-one + [Reduced NADPH---hemoprotein reductase] + Oxygen <=> 3-Dehydro-6-deoxoteasterone + [Oxidized NADPH---hemoprotein reductase] + H2O (R07791, EC 1.14.14.147). Catalysed by 3-epi-6-deoxocathasterone 23-monooxygenase: 122579553; 3-epi-6-deoxocathasterone 23-monooxygenase: 122596266.
5) 3-Dehydro-6-deoxoteasterone => 6-Deoxotyphasterol. Reaction R07473. No gene is listed for this step.
6) 6-Deoxotyphasterol <=> 6-Deoxocastasterone. 6-Deoxotyphasterol + NADPH + H+ + Oxygen <=> 6-Deoxocastasterone + NADP+ + H2O (R07474, EC 1.14.-.-). Catalysed by typhasterol/6-deoxotyphasterol 2alpha-hydroxylase: 122590039, 122596792, 122598478.
7) 6-Deoxocastasterone <=> 6alpha-Hydroxycastasterone. 6-Deoxocastasterone + Oxygen + [Reduced NADPH---hemoprotein reductase] <=> 6alpha-Hydroxycastasterone + H2O + [Oxidized NADPH---hemoprotein reductase] (R07450, EC 1.14.14.179). Catalysed by brassinosteroid 6-oxygenase: 122579005, 122589730.
8) 6alpha-Hydroxycastasterone <=> Castasterone. 6alpha-Hydroxycastasterone + Oxygen + [Reduced NADPH---hemoprotein reductase] <=> Castasterone + 2 H2O + [Oxidized NADPH---hemoprotein reductase] (R07451, EC 1.14.14.179). Catalysed by brassinosteroid 6-oxygenase: 122579005, 122589730.

C5 isoprenoid biosynthesis, mevalonate pathway (module M00095, complete in this genome):
1) Acetyl-CoA <=> Acetoacetyl-CoA. 2 Acetyl-CoA <=> CoA + Acetoacetyl-CoA (R00238, EC 2.3.1.16, 2.3.1.9). Catalysed by acetyl-CoA C-acetyltransferase: 122584190, 122590516, 122595106; acetyl-CoA acyltransferase 1: 122581067, 122601118, 122602489.
2) Acetoacetyl-CoA + Acetyl-CoA <=> (S)-3-Hydroxy-3-methylglutaryl-CoA. (S)-3-Hydroxy-3-methylglutaryl-CoA + CoA <=> Acetyl-CoA + H2O + Acetoacetyl-CoA (R01978, EC 2.3.3.10). Catalysed by hydroxymethylglutaryl-CoA synthase: 122580526, 122609880.
3) (S)-3-Hydroxy-3-methylglutaryl-CoA <=> (R)-Mevalonate. (R)-Mevalonate + CoA + 2 NADP+ <=> (S)-3-Hydroxy-3-methylglutaryl-CoA + 2 NADPH + 2 H+ (R02082, EC 1.1.1.34). Catalysed by hydroxymethylglutaryl-CoA reductase (NADPH): 122580131, 122586774, 122596882, 122602162, 122606915.
4) (R)-Mevalonate <=> (R)-5-Phosphomevalonate. ATP + (R)-Mevalonate <=> ADP + (R)-5-Phosphomevalonate (R02245, EC 2.7.1.36). Catalysed by mevalonate kinase: 122595509.
5) (R)-5-Phosphomevalonate <=> (R)-5-Diphosphomevalonate. ATP + (R)-5-Phosphomevalonate <=> ADP + (R)-5-Diphosphomevalonate (R03245, EC 2.7.4.2). Catalysed by phosphomevalonate kinase: 122578688, 122599403.
6) (R)-5-Diphosphomevalonate <=> Isopentenyl diphosphate. ATP + (R)-5-Diphosphomevalonate <=> ADP + Orthophosphate + Isopentenyl diphosphate + CO2 (R01121, EC 4.1.1.33). Catalysed by diphosphomevalonate decarboxylase: 122602843.
7) Isopentenyl diphosphate <=> Dimethylallyl diphosphate. Reaction R01123 (122586679, 122605163), as in step 8 of module M00096.

Tryptophan biosynthesis, chorismate => tryptophan (module M00023, complete in this genome):
1) Chorismate <=> Anthranilate. Chorismate + Ammonia <=> Anthranilate + Pyruvate + H2O (R00985, EC 4.1.3.27). Catalysed by anthranilate synthase component I: 122604004, 122607241; anthranilate synthase component II: 122579966, 122599869. Alternatively: Chorismate + L-Glutamine <=> Anthranilate + Pyruvate + L-Glutamate (R00986, EC 4.1.3.27). Catalysed by anthranilate synthase component I: 122604004, 122607241; anthranilate synthase component II: 122579966, 122599869.
2) Anthranilate <=> N-(5-Phospho-D-ribosyl)anthranilate. N-(5-Phospho-D-ribosyl)anthranilate + Diphosphate <=> Anthranilate + 5-Phospho-alpha-D-ribose 1-diphosphate (R01073, EC 2.4.2.18). Catalysed by anthranilate phosphoribosyltransferase: 122590317, 122606986.
3) N-(5-Phospho-D-ribosyl)anthranilate <=> 1-(2-Carboxyphenylamino)-1-deoxy-D-ribulose 5-phosphate (R03509, EC 5.3.1.24). Catalysed by phosphoribosylanthranilate isomerase: 122600888.
4) 1-(2-Carboxyphenylamino)-1-deoxy-D-ribulose 5-phosphate <=> Indoleglycerol phosphate. 1-(2-Carboxyphenylamino)-1-deoxy-D-ribulose 5-phosphate <=> Indoleglycerol phosphate + CO2 + H2O (R03508, EC 4.1.1.48). Catalysed by indole-3-glycerol phosphate synthase: 122592483, 122595210.
5) Indoleglycerol phosphate <=> L-Tryptophan. L-Serine + Indoleglycerol phosphate <=> L-Tryptophan + D-Glyceraldehyde 3-phosphate + H2O (R02722, EC 4.2.1.20). Catalysed by tryptophan synthase alpha chain: 122581289; tryptophan synthase beta chain: 122591093, 122592506, 122600147; tryptophan synthase beta chain: 122602552.

Glyoxylate cycle (module M00012, complete in this genome):
1) Acetyl-CoA + Oxaloacetate <=> Citrate. Citrate + CoA <=> Acetyl-CoA + H2O + Oxaloacetate (R00351, EC 2.3.3.1). Catalysed by citrate synthase: 122581292, 122595109, 122609270.
2) Citrate <=> cis-Aconitate. Citrate <=> cis-Aconitate + H2O (R01325, EC 4.2.1.3). Catalysed by aconitate hydratase: 122592625, 122599081, 122602001.
3) cis-Aconitate <=> Isocitrate. Isocitrate <=> cis-Aconitate + H2O (R01900, EC 4.2.1.3). Catalysed by aconitate hydratase: 122592625, 122599081, 122602001.
4) Isocitrate <=> Glyoxylate. Isocitrate <=> Succinate + Glyoxylate (R00479, EC 4.1.3.1). Catalysed by isocitrate/methylisocitrate lyase: 122584839.
5) Acetyl-CoA + Glyoxylate <=> (S)-Malate. (S)-Malate + CoA <=> Acetyl-CoA + H2O + Glyoxylate (R00472, EC 2.3.3.9). Catalysed by malate synthase: 122580214.
6) (S)-Malate <=> Oxaloacetate. (S)-Malate + NAD+ <=> Oxaloacetate + NADH + H+ (R00342, EC 1.1.1.37). Catalysed by malate dehydrogenase: 122597992, 122600426; malate dehydrogenase: 122579908, 122586743, 122595213, 122599168, 122600536, 122607443.

Threonine biosynthesis, aspartate => homoserine => threonine (module M00018, complete in this genome):
1) L-Aspartate <=> 4-Phospho-L-aspartate. Reaction R00480 (122578049, 122603751, 122586829), as in step 1 of module M00527.
2) 4-Phospho-L-aspartate <=> L-Aspartate 4-semialdehyde. Reaction R02291 (122603081), as in step 2 of module M00527.
3) L-Aspartate 4-semialdehyde <=> L-Homoserine. L-Homoserine + NAD+ <=> L-Aspartate 4-semialdehyde + NADH + H+ (R01773, EC 1.1.1.3). Catalysed by bifunctional aspartokinase / homoserine dehydrogenase 1: 122586829. Alternatively: L-Homoserine + NADP+ <=> L-Aspartate 4-semialdehyde + NADPH + H+ (R01775, EC 1.1.1.3). Catalysed by bifunctional aspartokinase / homoserine dehydrogenase 1: 122586829.
4) L-Homoserine <=> O-Phospho-L-homoserine. ATP + L-Homoserine <=> ADP + O-Phospho-L-homoserine (R01771, EC 2.7.1.39). Catalysed by homoserine kinase: 122593042, 122608854.
5) O-Phospho-L-homoserine <=> L-Threonine. O-Phospho-L-homoserine + H2O <=> L-Threonine + Orthophosphate (R01466, EC 4.2.3.1). Catalysed by threonine synthase: 122611280.

Flavanone biosynthesis, phenylalanine => naringenin (module M00137, complete in this genome):
1) L-Phenylalanine <=> trans-Cinnamate. Reaction R00697 (122586736, 122602813, 122602814, 122602815, 122604858), as in step 1 of module M00039.
2) trans-Cinnamate <=> 4-Coumarate. Reaction R02253 (122592523, 122609569), as in step 2 of module M00039.
3) 4-Coumarate <=> p-Coumaroyl-CoA. Reaction R01616 (122581846, 122585119, 122585404, 122585702, 122589218, 122589867, 122600437, 122602204, 122611236), as in step 4 of module M00039.
4) p-Coumaroyl-CoA <=> Naringenin chalcone. p-Coumaroyl-CoA + 3 Malonyl-CoA <=> Naringenin chalcone + 4 CoA + 3 CO2 (R01613, EC 2.3.1.74). Catalysed by chalcone synthase: 122595292, 122602780, 122603111, 122603276, 122605403, 122605404, 122605405.
5) Naringenin chalcone <=> Naringenin. Naringenin <=> Naringenin chalcone (R02446, EC 5.5.1.6). Catalysed by chalcone isomerase: 122588518, 122607388.

Abscisic acid biosynthesis, plants, 9'-cis-neoxanthin/9-cis-violaxanthin => abscisic acid (module M00372, complete in this genome):
1) 9'-cis-Neoxanthin <=> Xanthoxin. 9'-cis-Neoxanthin + Oxygen <=> Xanthoxin + C25-Allenic-apo-aldehyde (R06952, EC 1.13.11.51). Catalysed by 9-cis-epoxycarotenoid dioxygenase: 122578151, 122584949, 122584999, 122593174, 122594426, 122595814, 122596373, 122596544, 122599400, 122599932, 122609680.
2) New starting compound: 9-cis-Violaxanthin <=> Xanthoxin. 9-cis-Violaxanthin + Oxygen <=> Xanthoxin + C25-Epoxy-apo-aldehyde (R06953, EC 1.13.11.51). Catalysed by 9-cis-epoxycarotenoid dioxygenase: 122578151, 122584949, 122584999, 122593174, 122594426, 122595814, 122596373, 122596544, 122599400, 122599932, 122609680.
3) Xanthoxin <=> Abscisic aldehyde. Xanthoxin + NAD+ <=> Abscisic aldehyde + NADH + H+ (R06954, EC 1.1.1.288). Catalysed by xanthoxin dehydrogenase: 122603241, 122605147.
4) Abscisic aldehyde <=> Abscisate. Abscisic aldehyde + H2O + Oxygen <=> Abscisate + Hydrogen peroxide (R06957, EC 1.2.3.14). Catalysed by abscisic-aldehyde oxidase: 122585692, 122586809, 122600672.

Leucine biosynthesis, 2-oxoisovalerate => 2-oxoisocaproate (module M00432, complete in this genome):
1) 3-Methyl-2-oxobutanoic acid + Acetyl-CoA <=> alpha-Isopropylmalate. alpha-Isopropylmalate + CoA <=> Acetyl-CoA + 3-Methyl-2-oxobutanoic acid + H2O (R01213, EC 2.3.3.13). Catalysed by 2-isopropylmalate synthase: 122581143, 122581840, 122581939.
2) alpha-Isopropylmalate <=> (2R,3S)-3-Isopropylmalate. alpha-Isopropylmalate <=> 2-Isopropylmaleate + H2O (R03968, EC 4.2.1.33). Catalysed by 3-isopropylmalate/(R)-2-methylmalate dehydratase large subunit: 122581122, 122582682; 3-isopropylmalate/(R)-2-methylmalate dehydratase small subunit: 122598886. Then: (2R,3S)-3-Isopropylmalate <=> 2-Isopropylmaleate + H2O (R04001, EC 4.2.1.33). Catalysed by 3-isopropylmalate/(R)-2-methylmalate dehydratase large subunit: 122581122, 122582682; 3-isopropylmalate/(R)-2-methylmalate dehydratase small subunit: 122598886.
3) (2R,3S)-3-Isopropylmalate => 4-Methyl-2-oxopentanoate. (2R,3S)-3-Isopropylmalate + NAD+ <=> (2S)-2-Isopropyl-3-oxosuccinate + NADH + H+ (R04426, EC 1.1.1.85). Catalysed by 3-isopropylmalate dehydrogenase: 122590085, 122599252. Then: 4-Methyl-2-oxopentanoate + CO2 <=> (2S)-2-Isopropyl-3-oxosuccinate (R01652). Non-enzymatic.

Melatonin biosynthesis, plants, tryptophan => serotonin => melatonin (module M00936, complete in this genome):
1) L-Tryptophan <=> Tryptamine. L-Tryptophan <=> Tryptamine + CO2 (R00685, EC 4.1.1.105, 4.1.1.28). Catalysed by aromatic-L-amino-acid/L-tryptophan decarboxylase: 122582179, 122585360.
2) Tryptamine <=> Serotonin. Tryptamine + [Reduced NADPH---hemoprotein reductase] + Oxygen <=> Serotonin + [Oxidized NADPH---hemoprotein reductase] + H2O (R12659, EC 1.14.14.186). Catalysed by tryptamine 5-hydroxylase: 122593154.
3) Serotonin <=> N-Acetylserotonin. Acetyl-CoA + Serotonin <=> CoA + N-Acetylserotonin (R02911, EC 2.3.1.87). Catalysed by aralkylamine N-acetyltransferase: 122582973, 122587407.
4) N-Acetylserotonin <=> Melatonin. S-Adenosyl-L-methionine + N-Acetylserotonin <=> S-Adenosyl-L-homocysteine + Melatonin (R03130, EC 2.1.1.4). Catalysed by caffeic acid 3-O-methyltransferase / acetylserotonin O-methyltransferase / flavone 3'-O-methyltransferase: 122580299, 122584671, 122585007, 122587186, 122603167, 122604332, 122605064, 122605407, 122606653, 122606654, 122606655, 122606657, 122607521; acetylserotonin O-methyltransferase, plant: 122589107, 122589118, 122593947, 122606276, 122606287.

Lutein biosynthesis, plants, lycopene => lutein (module M01040, complete in this genome):
1) Lycopene <=> delta-Carotene (R06963, EC 5.5.1.18). Catalysed by lycopene epsilon-cyclase: 122599521.
2) delta-Carotene <=> alpha-Carotene (R06962, EC 5.5.1.19). Catalysed by lycopene beta-cyclase: 122581440.
3) alpha-Carotene <=> Zeinoxanthin. alpha-Carotene + 2 Reduced ferredoxin + H+ + Oxygen <=> Zeinoxanthin + 2 Oxidized ferredoxin + H2O (R07530, EC 1.14.15.24, 1.14.-.-). Catalysed by beta-carotene 3-hydroxylase: 122587205; beta-ring hydroxylase: 122603146.
4) Zeinoxanthin <=> Lutein. Zeinoxanthin + [Reduced NADPH---hemoprotein reductase] + Oxygen <=> Lutein + [Oxidized NADPH---hemoprotein reductase] + H2O (R07531, EC 1.14.14.158). Catalysed by carotenoid epsilon hydroxylase: 122581976.

Xanthophyll cycle (module M01046, complete in this genome):
1) Violaxanthin <=> Antheraxanthin. Violaxanthin + Ascorbate <=> Antheraxanthin + Dehydroascorbate + H2O (R07178, EC 1.23.5.1). Catalysed by violaxanthin de-epoxidase: 122581672.
2) Antheraxanthin <=> Zeaxanthin. Antheraxanthin + Ascorbate <=> Zeaxanthin + Dehydroascorbate + H2O (R07179, EC 1.23.5.1). Catalysed by violaxanthin de-epoxidase: 122581672.
3) Zeaxanthin <=> Antheraxanthin. Zeaxanthin + 2 Reduced ferredoxin + 2 H+ + Oxygen <=> Antheraxanthin + 2 Oxidized ferredoxin + H2O (R06946, EC 1.14.15.21). Catalysed by zeaxanthin epoxidase: 122593863, 122609961.
4) Antheraxanthin <=> Violaxanthin. Antheraxanthin + 2 Reduced ferredoxin + 2 H+ + Oxygen <=> Violaxanthin + 2 Oxidized ferredoxin + H2O (R06947, EC 1.14.15.21). Catalysed by zeaxanthin epoxidase: 122593863, 122609961.

Zeaxanthin biosynthesis, lycopene => beta-carotene => zeaxanthin (module M01045, complete in this genome):
1) Lycopene <=> gamma-Carotene (R05341, EC 5.5.1.19). Catalysed by lycopene beta-cyclase: 122581440.
2) gamma-Carotene <=> beta-Carotene (R03824, EC 5.5.1.19). Catalysed by lycopene beta-cyclase: 122581440.
3) beta-Carotene <=> beta-Cryptoxanthin. beta-Carotene + 2 Reduced ferredoxin + H+ + Oxygen <=> beta-Cryptoxanthin + 2 Oxidized ferredoxin + H2O (R07558, EC 1.14.15.24, 1.14.-.-). Catalysed by beta-carotene 3-hydroxylase: 122587205; beta-ring hydroxylase: 122603146.
4) beta-Cryptoxanthin <=> Zeaxanthin. beta-Cryptoxanthin + 2 Reduced ferredoxin + H+ + Oxygen <=> Zeaxanthin + 2 Oxidized ferredoxin + H2O (R07559, EC 1.14.15.24, 1.14.-.-). Catalysed by beta-carotene 3-hydroxylase: 122587205; beta-ring hydroxylase: 122603146.

Ethylene biosynthesis, methionine => ethylene (module M00368, complete in this genome):
1) L-Methionine <=> S-Adenosyl-L-methionine. Orthophosphate + Diphosphate + S-Adenosyl-L-methionine <=> ATP + L-Methionine + H2O (R00177, EC 2.5.1.6). Catalysed by S-adenosylmethionine synthetase: 122578533, 122581009, 122602749, 122604750, 122610094.
2) S-Adenosyl-L-methionine <=> 1-Aminocyclopropane-1-carboxylate. S-Adenosyl-L-methionine <=> 1-Aminocyclopropane-1-carboxylate + 5'-Methylthioadenosine (R00179, EC 4.4.1.14). Catalysed by 1-aminocyclopropane-1-carboxylate synthase: 122578887, 122589291, 122593791, 122597705, 122603513; 1-aminocyclopropane-1-carboxylate synthase 1/2/6: 122579855, 122596038, 122602635.
3) 1-Aminocyclopropane-1-carboxylate <=> Ethylene. 1-Aminocyclopropane-1-carboxylate + Ascorbate + Oxygen <=> Ethylene + Cyanide ion + Dehydroascorbate + CO2 + 2 H2O (R07214, EC 1.14.17.4). Catalysed by aminocyclopropanecarboxylate oxidase: 122578935, 122578936, 122596311, 122600660, 122602130, 122609861.

C10-C20 isoprenoid biosynthesis, bacteria (module M00364, complete in this genome):
1) Dimethylallyl diphosphate + Isopentenyl diphosphate <=> Geranyl diphosphate. Dimethylallyl diphosphate + Isopentenyl diphosphate <=> Diphosphate + Geranyl diphosphate (R01658, EC 2.5.1.1). Catalysed by farnesyl diphosphate synthase: 122579947, 122590822, 122591079, 122606541, 122606571; geranylgeranyl diphosphate synthase, type II: 122578446, 122580343, 122594322, 122596295, 122600060, 122609829; geranyl diphosphate synthase: 122600287.
2) Geranyl diphosphate + Isopentenyl diphosphate <=> trans,trans-Farnesyl diphosphate. Geranyl diphosphate + Isopentenyl diphosphate <=> Diphosphate + trans,trans-Farnesyl diphosphate (R02003, EC 2.5.1.10). Catalysed by farnesyl diphosphate synthase: 122579947, 122590822, 122591079, 122606541, 122606571; geranylgeranyl diphosphate synthase, type II: 122578446, 122580343, 122594322, 122596295, 122600060, 122609829.
3) trans,trans-Farnesyl diphosphate + Isopentenyl diphosphate <=> Geranylgeranyl diphosphate. trans,trans-Farnesyl diphosphate + Isopentenyl diphosphate <=> Diphosphate + Geranylgeranyl diphosphate (R02061, EC 2.5.1.29). Catalysed by geranylgeranyl diphosphate synthase, type II: 122578446, 122580343, 122594322, 122596295, 122600060, 122609829.

Tyrosine biosynthesis, chorismate => arogenate => tyrosine (module M00040, complete in this genome):
1) Chorismate <=> Prephenate (R01715, EC 5.4.99.5). Catalysed by chorismate mutase: 122587862, 122605301.
2) Prephenate <=> L-Arogenate. Oxaloacetate + L-Arogenate <=> L-Aspartate + Prephenate (R01731, EC 2.6.1.78). Catalysed by bifunctional aspartate aminotransferase and glutamate/aspartate-prephenate aminotransferase: 122588969, 122589495, 122589687.
3) L-Arogenate <=> L-Tyrosine. L-Arogenate + NADP+ <=> L-Tyrosine + CO2 + NADPH + H+ (R00733, EC 1.3.1.78). Catalysed by arogenate dehydrogenase (NADP+), plant: 122599633, 122602638.

Flavonoid biosynthesis, naringenin => pelargonidin (module M00138, complete in this genome):
1) Naringenin <=> Dihydrokaempferol. Naringenin + 2-Oxoglutarate + Oxygen <=> Dihydrokaempferol + Succinate + CO2 (R02444, EC 1.14.11.9). Catalysed by naringenin 3-dioxygenase: 122610074.
2) Dihydrokaempferol <=> cis-3,4-Leucopelargonidin. cis-3,4-Leucopelargonidin + NADP+ <=> Dihydrokaempferol + NADPH + H+ (R03123, EC 1.1.1.219). Catalysed by bifunctional dihydroflavonol 4-reductase/flavanone 4-reductase: 122602690.
3) cis-3,4-Leucopelargonidin <=> Pelargonidin. cis-3,4-Leucopelargonidin + 2-Oxoglutarate + Oxygen <=> Pelargonidin + Succinate + CO2 + 2 H2O (R04276, EC 1.14.20.4). Catalysed by anthocyanidin synthase: 122599614.

Cysteine biosynthesis, serine => cysteine (module M00021, complete in this genome):
1) L-Serine <=> O-Acetyl-L-serine. L-Serine + Acetyl-CoA <=> O-Acetyl-L-serine + CoA (R00586, EC 2.3.1.30). Catalysed by serine O-acetyltransferase: 122578717, 122586832, 122592505, 122596244, 122599732, 122603651.
2) O-Acetyl-L-serine + Hydrogen sulfide <=> L-Cysteine. O-Acetyl-L-serine + Hydrogen sulfide <=> L-Cysteine + Acetate (R00897, EC 2.5.1.47). Catalysed by cysteine synthase: 122579042, 122586503, 122589714, 122596088, 122598182; L-3-cyanoalanine synthase/ cysteine synthase: 122591207.

Plastoquinone biosynthesis, homogentisate + solanesyl-PP => plastoquinol (module M00933, complete in this genome):
1) Homogentisate + all-trans-Nonaprenyl diphosphate <=> 2-Methyl-6-solanyl-1,4-benzoquinol. Homogentisate + all-trans-Nonaprenyl diphosphate <=> 2-Methyl-6-solanyl-1,4-benzoquinol + Diphosphate + CO2 (R08782, EC 2.5.1.117). Catalysed by homogentisate solanesyltransferase: 122607555.
2) 2-Methyl-6-solanyl-1,4-benzoquinol <=> Plastoquinol-9. S-Adenosyl-L-methionine + 2-Methyl-6-solanyl-1,4-benzoquinol <=> S-Adenosyl-L-homocysteine + Plastoquinol-9 (R10709, EC 2.1.1.295). Catalysed by MPBQ/MSBQ methyltransferase: 122581366, 122590943.

Siroheme biosynthesis, glutamyl-tRNA => siroheme (module M00846, partly present):
1) L-Glutamyl-tRNA(Glu) <=> (S)-4-Amino-5-oxopentanoate. Reaction R04109 (122601928, 122611084), as in step 2 of module M00121.
2) (S)-4-Amino-5-oxopentanoate <=> 5-Aminolevulinate. Reaction R02272 (122606918), as in step 3 of module M00121.
3) 5-Aminolevulinate <=> Porphobilinogen. Reaction R00036 (122579274), as in step 4 of module M00121.
4) Porphobilinogen <=> Hydroxymethylbilane. Reaction R00084 (122582447), as in step 5 of module M00121.
5) Hydroxymethylbilane <=> Uroporphyrinogen III. Reaction R03165 (122589860, 122608906), as in step 6 of module M00121.
6) Uroporphyrinogen III <=> Precorrin 2. 2 S-Adenosyl-L-methionine + Uroporphyrinogen III <=> 2 S-Adenosyl-L-homocysteine + Precorrin 2 (R03194, EC 2.1.1.107). Catalysed by uroporphyrin-III C-methyltransferase: 122596021.
7) Precorrin 2 <=> Sirohydrochlorin. Reaction R03947. No gene is listed for this step.
8) Sirohydrochlorin <=> Siroheme. Siroheme + 2 H+ <=> Fe2+ + Sirohydrochlorin (R02864, EC 4.99.1.4). Catalysed by sirohydrochlorin ferrochelatase: 122610077.

Ornithine-ammonia cycle (module M00978, partly present):
1) Ammonia <=> L-Glutamine. ATP + L-Glutamate + Ammonia <=> ADP + Orthophosphate + L-Glutamine (R00253, EC 6.3.1.2). Catalysed by glutamine synthetase: 122587039, 122595675, 122602545, 122603174, 122610023.
2) L-Glutamine <=> Carbamoyl phosphate. 2 ATP + L-Glutamine + HCO3- + H2O <=> 2 ADP + Orthophosphate + L-Glutamate + Carbamoyl phosphate (R00575, EC 6.3.5.5). Catalysed by carbamoyl-phosphate synthase large subunit: 122595003; carbamoyl-phosphate synthase small subunit: 122579852.
3) Carbamoyl phosphate <=> L-Citrulline. Carbamoyl phosphate + L-Ornithine <=> Orthophosphate + L-Citrulline (R01398, EC 2.1.3.3). Catalysed by ornithine carbamoyltransferase: 122598734.
4) L-Citrulline <=> N-(L-Arginino)succinate. ATP + L-Citrulline + L-Aspartate <=> AMP + Diphosphate + N-(L-Arginino)succinate (R01954, EC 6.3.4.5). Catalysed by argininosuccinate synthase: 122578992, 122606870, 122607249.
5) N-(L-Arginino)succinate <=> L-Arginine. N-(L-Arginino)succinate <=> Fumarate + L-Arginine (R01086, EC 4.3.2.1). Catalysed by argininosuccinate lyase: 122589272.
6) L-Arginine <=> CO2 + Ammonia. Reaction R13308. No gene is listed for this step.

Pantothenate biosynthesis, valine/L-aspartate => pantothenate (module M00119, partly present):
1) L-Valine <=> 3-Methyl-2-oxobutanoic acid. Reaction R01214 (122601485, 122607720, 122607778, 122609158), as in step 5 of module M00019.
2) 3-Methyl-2-oxobutanoic acid <=> 2-Dehydropantoate. 5,10-Methylenetetrahydrofolate + 3-Methyl-2-oxobutanoic acid + H2O <=> Tetrahydrofolate + 2-Dehydropantoate (R01226, EC 2.1.2.11). Catalysed by 3-methyl-2-oxobutanoate hydroxymethyltransferase: 122596349.
3) 2-Dehydropantoate <=> (R)-Pantoate. Reaction R02472. No gene is listed for this step.
4) New starting compound: L-Aspartate <=> beta-Alanine. L-Aspartate <=> beta-Alanine + CO2 (R00489, EC 4.1.1.15). Catalysed by glutamate decarboxylase: 122603422, 122605190.
5) (R)-Pantoate + beta-Alanine <=> Pantothenate. ATP + (R)-Pantoate + beta-Alanine <=> AMP + Diphosphate + Pantothenate (R02473, EC 6.3.2.1). Catalysed by pantoate--beta-alanine ligase: 122593003.

Trehalose biosynthesis, D-glucose-1P => trehalose (module M00565, partly present):
1) D-Glucose 1-phosphate <=> ADP-glucose. ATP + D-Glucose 1-phosphate <=> Diphosphate + ADP-glucose (R00948, EC 2.7.7.27). Catalysed by glucose-1-phosphate adenylyltransferase: 122579238, 122580435, 122591099, 122599200, 122599211, 122605638.
2) ADP-glucose <=> Amylose. ADP-glucose + Amylose <=> ADP + Amylose (R02421, EC 2.4.1.21, 2.4.1.242). Catalysed by starch synthase: 122581085, 122587157, 122590202, 122591374, 122604991, 122605806; granule-bound starch synthase: 122590970.
